PWY-8086-GS in an organism or community that the file does not name
Subsystem of filtered-Reactions.tbl (DriesClose/Validation-PaRMMoSaHN), a genome-scale metabolic model of an organism or community that the file does not name. It holds 4 reactions and 5 genes.

1. (S)-Lactate:NAD+ oxidoreductase, EC 1.1.1.27
   NAD + L-Lactate <=> H+ + Pyruvate + NADH  (cytosol)
   Genes: BCPNCO_01485 or BCPNCO_18135
   KEGG R00703; MetaNetX MNXR101040

2. Pyruvate:carbon-dioxide ligase (ADP-forming), EC 6.4.1.1
   Pyruvate + ATP + H2CO3 => Phosphate + H+ + ADP + Oxaloacetate  (cytosol)
   Genes: BCPNCO_13535
   KEGG R00344; MetaNetX MNXR102391

3. (S)-malate hydro-lyase (fumarate-forming), EC 4.2.1.2
   L-Malate <=> H2O + Fumarate  (cytosol)
   Genes: BCPNCO_01520 or BCPNCO_08550
   KEGG R01082; MetaNetX MNXR99705

4. 3-Mercaptolactate:NAD+ oxidoreductase, EC 1.1.1.27
   NAD + 3-Mercaptolactate <=> H+ + NADH + Mercaptopyruvate  (cytosol)
   Genes: BCPNCO_01485 or BCPNCO_18135
   KEGG R03104; MetaNetX MNXR107949

Genes: BCPNCO_13535, BCPNCO_01485, BCPNCO_18135, BCPNCO_01520, BCPNCO_08550